AGORA2 Acinetobacter baumannii NIPH 1669: genome-scale metabolic model of Acinetobacter baumannii NIPH 1669 (version 2.01)
AGORA2 reconstructs the metabolism of human-associated microbes: drafts from KBase/ModelSEED refined with the DEMETER pipeline (Heinken et al. 2023, PMID 36658342).

The model has 1566 reactions, 1365 metabolites and 809 genes. Metabolites by compartment: cytosol 1077, extracellular space 144, periplasm 144.

Subsystems (reactions, genes):
- Transport, periplasmatic: 309, 0
- Glycerophospholipid metabolism: 182, 24
- Exchange/demand reaction: 158, 108
- Fatty acid synthesis: 131, 28
- Nucleotide interconversion: 56, 32
- Valine, leucine, and isoleucine metabolism: 36, 45
- Cell wall biosynthesis: 34, 19
- Lipopolysaccharide biosynthesis: 30, 11
- Arginine and proline metabolism: 26, 33
- Glycolysis/gluconeogenesis: 25, 33
- Folate metabolism: 24, 20
- Ubiquinone and other terpenoid-quinone biosynthesis: 23, 9
- Methionine and cysteine metabolism: 22, 25
- Glycine, serine, alanine, and threonine metabolism: 22, 26
- Citric acid cycle: 19, 22
- NAD metabolism: 19, 20
- Reactions with no subsystem: 19, 7
- Pyruvate metabolism: 18, 24
- Peptide metabolism: 18, 6
- Phenylalanine metabolism: 18, 25
- Histidine metabolism: 17, 20
- Pentose phosphate pathway: 16, 14
- Biotin metabolism: 15, 7
- Terpenoid backbone biosynthesis: 14, 8
- Glyoxylate and dicarboxylate metabolism: 14, 16
- Purine catabolism: 13, 13
- Vitamin B12 metabolism: 13, 7
- Thiamine metabolism: 13, 14
- Vitamin B2 metabolism: 13, 12
- Butanoate metabolism: 12, 24
- Purine synthesis: 12, 11
- Benzoate degradation: 11, 17
- Tryptophan metabolism: 11, 21
- CoA synthesis: 11, 8
- Lysine metabolism: 10, 15
- Vitamin B6 metabolism: 10, 9
- Glutamate metabolism: 10, 13
- Alanine and aspartate metabolism: 10, 19
- Tyrosine metabolism: 9, 15
- Pyrimidine synthesis: 9, 17
- Heme synthesis: 9, 8
- Propanoate metabolism: 8, 10
- Fatty acid oxidation: 8, 11
- Sulfur metabolism: 8, 12
- Pyrimidine catabolism: 8, 5
- Glutathione metabolism: 7, 11
- Urea cycle: 7, 9
- Aminosugar metabolism: 7, 7
- Drug metabolism: 6, 3
- Beta-alanine metabolism: 5, 8
- Ascorbate and aldarate metabolism: 5, 4
- Unassigned: 5, 5
- Pentose and glucuronate interconversions: 4, 7
- Naphthalene degradation: 4, 3
- Others: 4, 8
- Tetrahydrobiopterin metabolism: 3, 3
- Cholesterol metabolism: 3, 2
- Fructose and mannose metabolism: 3, 4
- Nucleotide salvage pathway: 3, 2
- Inositol phosphate metabolism: 3, 1
- Nitrogen metabolism: 3, 2
- ROS detoxification: 3, 8
- Polycyclic aromatic hydrocarbon degradation: 2, 2
- Nucleotide sugar metabolism: 2, 0
- Galactose metabolism: 2, 3
- tRNA Charging: 2, 2
- Starch and sucrose metabolism: 2, 2
- Carbon fixation pathways in prokaryotes: 1, 6
- Aminobenzoate degradation: 1, 1
- Phosphonate and phosphinate metabolism: 1, 1
- Miscellaneous: 1, 2
- Biosynthesis of siderophore group nonribosomal peptides: 1, 1
- Transport, extracellular: 1, 1
- Aminophosphonate metabolism: 1, 1
- Oxidative phosphorylation: 1, 1